Burkholderia_xenovorans_LB400_SEED_model (yw595/SEED), a genome-scale metabolic model of Paraburkholderia xenovorans LB400: subsystems with one or two reactions

CMP-N-acetylneuraminate Biosynthesis
- H2O + UDP-N-acetylglucosamine ⇌ UDP + N-Acetyl-D-mannosamine in the cytosol. UDP-N-acetyl-D-glucosamine 2-epimerase (EC 5.1.3.14), encoded by (peg.2109) or (peg.8340).

Dihydroxyacetone kinases
- ATP + Glycerone ⇌ ADP + Glycerone-phosphate in the cytosol. ATP:glycerone phosphotransferase (EC 2.7.1.29), encoded by peg.3547.

Methicillin resistance in Staphylococci
- ATP + meso-2,6-Diaminopimelate + UDP-N-acetylmuramoyl-L-alanyl-D-glutamate → ADP + Phosphate + H+ + UDP-N-acetylmuramoyl-L-alanyl-D-gamma-glutamyl-meso-2-6-diaminopimelate in the cytosol. UDP-N-acetylmuramoyl-L-alanyl-D-glutamate:meso-2,6- (EC 6.3.2.13), encoded by peg.476.

Lysine degradation
- L-Lysine + H+ → CO2 + Cadaverine in the cytosol. L-Lysine carboxy-lyase (EC 4.1.1.18), encoded by (peg.310) or (peg.8291).

Colanic acid biosynthesis
- NADP + GDP-L-fucose ⇌ NADPH + H+ + GDP-4-dehydro-D-rhamnose in the cytosol. GDP-L-fucose:NADP+ 4-oxidoreductase (3,5-epimerizing) (EC 1.1.1.271), encoded by (peg.1015) or (peg.7547).

Protein Acetylation and Deacetylation in Bacteria
- ATP + CoA + Acetate + H+ ⇌ PPi + AMP + Acetyl-CoA in the cytosol. Acetate:CoA ligase (AMP-forming) (EC 6.2.1.1), encoded by (peg.2614) or (peg.5750) or (peg.6147) or (peg.6195) or (peg.7881).

Biphenyl Degradation
- H2O + Oxopent-4-enoate → 4-Hydroxy-2-oxovalerate in the cytosol. 2-oxopent-4-enoate hydratase (EC 4.2.1.80), encoded by (peg.3119) or (peg.3133) or (peg.3319) or (peg.6335).
- Pyruvate + Acetaldehyde ⇌ 4-Hydroxy-2-oxovalerate in the cytosol. 4-hydroxy-2-oxopentanoate pyruvate-lyase (EC 4.1.3.39), encoded by (peg.1109) or (peg.1767) or (peg.3317) or (peg.5993).

Di-Inositol-Phosphate biosynthesis
- H2O + Inositol 1-phosphate → Phosphate + H+ + L-Inositol in the cytosol. myo-Inositol 1-phosphate phosphahydrolase (EC 3.1.3.25), encoded by peg.5533.

Benzoate catabolism
- NADPH + O2 + H+ + Benzoate → NADP + cis-1,2-dihydroxybenzoate in the cytosol. rxn03898 (EC 1.14.12.10), encoded by (peg.8601) or (peg.8602).
- NADH + O2 + H+ + Benzoate → NAD + cis-1,2-dihydroxybenzoate in the cytosol. benzoate 1,2-dioxygenase (EC 1.14.12.10), encoded by (peg.8601) or (peg.8602).

Protection from Reactive Oxygen Species
- 2 O2- → O2 + H2O2 in the cytosol. Superoxide:superoxide oxidoreductase (EC 1.15.1.1), encoded by (peg.313) or (peg.5092).
- 2 H2O2 → 2 H2O + O2 in the cytosol. hydrogen-peroxide:hydrogen-peroxide oxidoreductase (EC 1.11.1.21, 1.11.1.6), encoded by (peg.1319) or (peg.291) or (peg.4132) or (peg.4406) or (peg.5089) or (peg.7431).

Sucrose utilization
- ATP + D-Fructose ⇌ ADP + D-fructose-6-phosphate in the cytosol. ATP:D-fructose 6-phosphotransferase (EC 2.7.1.1), encoded by peg.2769.

Menaquinone and Phylloquinone Biosynthesis
- S-Adenosyl-L-methionine + Demethylphylloquinone → S-Adenosyl-homocysteine + H+ + Vitamin K1 in the cytosol. rxn04674 (EC 2.1.1.-), encoded by (peg.244) or (peg.7363).

Lipid A-Ara4N pathway ( Polymyxin resistance )
- H2O + 2 NAD + UDP-glucose ⇌ 2 NADH + 3 H+ + UDPglucuronate in the cytosol. UDPglucose:NAD+ oxidoreductase (EC 1.1.1.22), encoded by peg.4882.

Glu-tRNA(Gln) transamidation
- ATP + L-Glutamate + H+ + tRNA-Glu → PPi + AMP + L-Glutamyl-tRNA-Glu in the cytosol. L-Glutamate:tRNA(Glu) ligase (AMP-forming) (EC 6.1.1.24), encoded by peg.5510.

Chorismate Synthesis
- Chorismate → Prephenate in the cytosol. Chorismate pyruvatemutase (EC 5.4.99.5), encoded by (peg.4892) or (peg.4953).

tRNA modification Archaea Henri
- H2O + GTP → Formate + H+ + 7,8-Dihydroneopterin 3'-triphosphate in the cytosol. GTP 7,8-8,9-dihydrolase (EC 3.5.4.16), encoded by (peg.375) or (peg.8333).

Propionyl-CoA to Succinyl-CoA Module
- L-methylmalonyl-CoA ⇌ Succinyl-CoA in the cytosol. (R)-2-Methyl-3-oxopropanoyl-CoA CoA-carbonylmutase (EC 5.4.99.2), encoded by peg.2779.

Teichoic and lipoteichoic acids biosynthesis
- H2O + Bactoprenyl diphosphate → Phosphate + H+ + Undecaprenylphosphate in the cytosol. Undecaprenyl-diphosphate phosphohydrolase (EC 3.6.1.27), encoded by (peg.5004) or (peg.5850).

D-ribose utilization
- ATP + D-Ribose ⇌ ADP + ribose-5-phosphate in the cytosol. ATP:D-ribose 5-phosphotransferase (EC 2.7.1.15), encoded by (peg.1499) or (peg.4696) or (peg.4709) or (peg.6598).
- ribose-5-phosphate ⇌ D-Ribulose5-phosphate in the cytosol. D-Ribose-5-phosphate ketol-isomerase (EC 5.3.1.6), encoded by peg.6534.

Carotenoids
- Isopentenyldiphosphate + DMAPP → PPi + Geranyldiphosphate in the cytosol. Dimethylallyl-diphosphate:isopentenyl-diphosphate (EC 2.5.1.10), encoded by peg.377.
- Isopentenyldiphosphate + Geranyldiphosphate → PPi + Farnesyldiphosphate in the cytosol. Geranyl-diphosphate:isopentenyl-diphosphate geranyltrans-transferase (EC 2.5.1.10), encoded by peg.377.

Deoxyribose and Deoxynucleoside Catabolism
- deoxyribose-5-phosphate ⇌ Acetaldehyde + Glyceraldehyde3-phosphate in the cytosol. 2-Deoxy-D-ribose-5-phosphate acetaldehyde-lyase (EC 4.1.2.4), encoded by (peg.1497) or (peg.4706).
- ADP + deoxyribose-5-phosphate ⇌ ATP + Thyminose in the cytosol. Deoxyribokinase (EC 2.7.1.15), encoded by (peg.1499) or (peg.4696) or (peg.4709) or (peg.6598).

Nudix proteins (nucleoside triphosphate hydrolases)
- H2O + dUTP → PPi + dUMP in the cytosol. dUTP nucleotidohydrolase (EC 3.6.1.23), encoded by peg.5059.

Threonine anaerobic catabolism gene cluster
- ATP + H+ + Propionate ⇌ ADP + Propionyl phosphate in the cytosol. ATP:acetate phosphotransferase (EC 2.7.2.1), encoded by (peg.1444) or (peg.4545) or (peg.6816).

N-linked Glycosylation in Bacteria
- UDP-glucose ⇌ UDP-galactose in the cytosol. UDPglucose 4-epimerase (EC 5.1.3.2), encoded by (peg.2266) or (peg.3785) or (peg.3792) or (peg.4198) or (peg.7607) or (peg.7659).

Urea decomposition
- ATP + Urea + H2CO3 → ADP + Phosphate + H+ + Allophanate in the cytosol. Urea:carbon-dioxide ligase (ADP-forming) (EC 6.3.4.6), encoded by (peg.1463) or (peg.1482).

Benzoate degradation
- NAD + cis-1,2-dihydroxybenzoate → NADH + CO2 + Catechol in the cytosol. cis-1,2-dihydroxycyclohexa-3,5-diene-1-carboxylate:NAD+ (EC 1.3.1.25), encoded by peg.8599.

Methanogenesis
- H+ + Formylmethanofuran + H4MPT ⇌ Methanofuran + 5-Formyl-H4MPT in the cytosol. Formylmethanofuran:5,6,7,8-tetrahydromethanopterin (EC 2.3.1.101), encoded by peg.3449.

Glutathione synthesis
- ATP + L-Glutamate + L-Cysteine → ADP + Phosphate + H+ + gamma-Glutamylcysteine in the cytosol. L-Glutamate:L-cysteine gamma-ligase (ADP-forming) (EC 6.3.2.2), encoded by peg.7996.
- ATP + Glycine + gamma-Glutamylcysteine → ADP + Phosphate + GSH + H+ in the cytosol. gamma-L-Glutamyl-L-cysteine:glycine ligase (ADP-forming) (EC 6.3.2.3), encoded by peg.7221.

Siderophore enterobactin biosynthesis and ferric enterbactin transport
- H2O + Isochorismate → Pyruvate + 2,3-Dihydroxy-2,3-dihydrobenzoate in the cytosol. Isochorismate pyruvate-hydrolase (EC 3.3.2.1), encoded by (peg.1467) or (peg.1469).

Serine-glyoxylate cycle
- H2O + 5-10-Methenyltetrahydrofolate ⇌ H+ + 10-Formyltetrahydrofolate in the cytosol. 5,10-Methenyltetrahydrofolate 5-hydrolase(decyclizing) (EC 6.3.4.3), encoded by peg.5613.

Propanediol utilization
- Phosphate + H+ + Propionyl-CoA ⇌ CoA + Propionyl phosphate in the cytosol. acetyl-CoA:phosphate acetyltransferase (EC 2.3.1.8), encoded by (peg.4544) or (peg.6815) or (peg.8382).

Formate dehydrogenase
- NAD + Formate → NADH + CO2 in the cytosol. Formate:NAD+ oxidoreductase (EC 1.2.1.2), encoded by (peg.1397) or (peg.3538 and peg.3539 and peg.8737) or (peg.4512) or (peg.468) or (peg.5660) or (peg.7379) or (peg.7569) or (peg.8198).

Ethanolamine utilization
- Aminoethanol → NH3 + Acetaldehyde in the cytosol. Ethanolamine ammonia-lyase (EC 4.3.1.7), encoded by (peg.7049) or (peg.7050).

tRNA processing
- Uracil + ribose-5-phosphate ⇌ H2O + Pseudouridine 5'-phosphate in the cytosol. Uracil hydro-lyase (adding D-ribose 5-phosphate) (EC 4.2.1.70), encoded by (peg.2348 and peg.2874 and peg.5031 and peg.6090) or (peg.435 and peg.6096).

Terminal cytochrome C oxidases
- O2 + 4 H+ + 4 Cytochrome c2+ ⇌ 2 H2O + 4 Cytochrome c3+ in the cytosol. Ferrocytochrome-c:oxygen oxidoreductase (EC 1.9.3.1), encoded by (peg.2507) or (peg.2508) or (peg.2509) or (peg.4432) or (peg.4433) or (peg.4515) or (peg.4516) or (peg.4517) or (peg.7239) or (peg.7240) or (peg.7243).

Transport of Nickel and Cobalt
- H2O + 2 H+ + Urea → CO2 + 2 NH3 in the cytosol. Urea amidohydrolase (EC 3.5.1.5), encoded by peg.4207 and peg.4208 and peg.4209 and peg.4206.

Glyoxylate Synthesis
- Isocitrate ⇌ Succinate + Glyoxalate in the cytosol. Isocitrate glyoxylate-lyase (EC 4.1.3.1), encoded by peg.5501.